Path2Models BMID000000140409: Zeatin biosynthesis
Organism: Shewanella oneidensis (strain MR-1)
1 reaction and 1 gene.
The model assigns no subsystems; reactions are grouped by the KEGG pathway of their KEGG reaction, so a group may be only a fragment of its pathway. Arrows are two-way because the pipeline did not curate directions.

1. delta2-isopentenyl-diphosphate:tRNA isopentenyltransferase, EC 2.5.1.75, 2.5.1.8
   Dimethylallyl diphosphate + polynucleotide <-> diphosphate(3-) + tRNA containing 6-isopentenyladenosine  (intracellular)
   Genes: SO_0602